# Thiamine metabolism - Shigella flexneri 2002017 (serotype Fxv)
KEGG pathway sfe00730
Organism: Shigella flexneri 2002017 (serotype Fxv) (Prokaryotes > Bacteria > Enterobacteria > Shigella)
Genes are placed on KEGG's reference pathway by orthology. The organism may not use every step.
Class: Metabolism > Metabolism of cofactors and vitamins

## Thiamine salvage pathway, HMP/HET => TMP (module M00899, complete in this genome)
Step 1: 5-(2-Hydroxyethyl)-4-methylthiazole => 4-Methyl-5-(2-phosphooxyethyl)thiazole. ATP + 5-(2-Hydroxyethyl)-4-methylthiazole <=> ADP + 4-Methyl-5-(2-phosphooxyethyl)thiazole (R04448, EC 2.7.1.50). Catalysed by hydroxyethylthiazole kinase: thiM (SFxv_2394).
Step 2: New starting compound: 4-Amino-5-hydroxymethyl-2-methylpyrimidine => 4-Amino-2-methyl-5-(phosphooxymethyl)pyrimidine. ATP + 4-Amino-5-hydroxymethyl-2-methylpyrimidine <=> ADP + 4-Amino-2-methyl-5-(phosphooxymethyl)pyrimidine (R03471, EC 2.7.1.49). Catalysed by hydroxymethylpyrimidine/phosphomethylpyrimidine kinase: thiD (SFxv_2393).
Step 3: 4-Amino-2-methyl-5-(phosphooxymethyl)pyrimidine => 4-Amino-5-hydroxymethyl-2-methylpyrimidine diphosphate. ATP + 4-Amino-2-methyl-5-(phosphooxymethyl)pyrimidine <=> ADP + 4-Amino-5-hydroxymethyl-2-methylpyrimidine diphosphate (R04509, EC 2.7.4.7). Catalysed by hydroxymethylpyrimidine/phosphomethylpyrimidine kinase: thiD.
Step 4: 4-Amino-5-hydroxymethyl-2-methylpyrimidine diphosphate + 4-Methyl-5-(2-phosphooxyethyl)thiazole => Thiamin monophosphate. 4-Amino-5-hydroxymethyl-2-methylpyrimidine diphosphate + 4-Methyl-5-(2-phosphooxyethyl)thiazole <=> Diphosphate + Thiamin monophosphate (R03223, EC 2.5.1.3). Catalysed by thiamine-phosphate pyrophosphorylase: thiE (SFxv_4432).

## Thiamine biosynthesis, prokaryotes, AIR (+ DXP/tyrosine) => TMP/TPP (module M00127, partly present)
Step 1: Sulfur-carrier protein => Adenylyl-[sulfur-carrier protein]. Sulfur-carrier protein + ATP <=> Adenylyl-[sulfur-carrier protein] + Diphosphate (R07459, EC 2.7.7.73). Catalysed by sulfur carrier protein ThiS adenylyltransferase: thiF (SFxv_4431).
Step 2: Adenylyl-[sulfur-carrier protein] => Thiocarboxy-[sulfur-carrier protein]. [Enzyme]-S-sulfanylcysteine + Adenylyl-[sulfur-carrier protein] + Reduced acceptor <=> AMP + Thiocarboxy-[sulfur-carrier protein] + [Enzyme]-cysteine + Acceptor (R07461, EC 2.8.1.4). Catalysed by tRNA uracil 4-sulfurtransferase: thiI (SFxv_0400).
Step 3: New starting compound: L-Tyrosine => Iminoglycine. L-Tyrosine + S-Adenosyl-L-methionine + Reduced acceptor <=> Iminoglycine + 4-Cresol + 5'-Deoxyadenosine + L-Methionine + Acceptor (R10246, EC 4.1.99.19). Catalysed by 2-iminoacetate synthase: thiH (SFxv_4429).
Step 4: 1-Deoxy-D-xylulose 5-phosphate + Iminoglycine + Thiocarboxy-[sulfur-carrier protein] => 2-[(2R,5Z)-2-Carboxy-4-methylthiazol-5(2H)-ylidene]ethyl phosphate. 1-Deoxy-D-xylulose 5-phosphate + Iminoglycine + Thiocarboxy-[sulfur-carrier protein] <=> 2-[(2R,5Z)-2-Carboxy-4-methylthiazol-5(2H)-ylidene]ethyl phosphate + Sulfur-carrier protein + 2 H2O (R10247, EC 2.8.1.10). Catalysed by thiazole synthase: thiG (SFxv_4430).
Step 5: 2-[(2R,5Z)-2-Carboxy-4-methylthiazol-5(2H)-ylidene]ethyl phosphate => 2-(2-Carboxy-4-methylthiazol-5-yl)ethyl phosphate. Reaction R09977. No gene is listed for this step.
Step 6: New starting compound: Aminoimidazole ribotide => 4-Amino-2-methyl-5-(phosphooxymethyl)pyrimidine. Aminoimidazole ribotide + S-Adenosyl-L-methionine <=> 4-Amino-2-methyl-5-(phosphooxymethyl)pyrimidine + 5'-Deoxyadenosine + L-Methionine + Formate + CO (R03472, EC 4.1.99.17). Catalysed by phosphomethylpyrimidine synthase: thiC (SFxv_4433).
Step 7: 4-Amino-2-methyl-5-(phosphooxymethyl)pyrimidine => 4-Amino-5-hydroxymethyl-2-methylpyrimidine diphosphate. Reaction R04509 (thiD), as in step 3 of module M00899.
Step 8: 4-Amino-5-hydroxymethyl-2-methylpyrimidine diphosphate + 2-(2-Carboxy-4-methylthiazol-5-yl)ethyl phosphate => Thiamin monophosphate. 4-Amino-5-hydroxymethyl-2-methylpyrimidine diphosphate + 2-(2-Carboxy-4-methylthiazol-5-yl)ethyl phosphate <=> Thiamin monophosphate + Diphosphate + CO2 (R10712, EC 2.5.1.3). Catalysed by thiamine-phosphate pyrophosphorylase: thiE.
Step 9: Thiamin monophosphate => Thiamin diphosphate. ATP + Thiamin monophosphate <=> ADP + Thiamin diphosphate (R00617, EC 2.7.4.16). Catalysed by thiamine-monophosphate kinase: thiL (SFxv_0394).

## Further reactions
- Thiamin monophosphate => Thiamine. Thiamin monophosphate + H2O <=> Thiamine + Orthophosphate (R02135, EC 3.1.3.1, 3.1.3.100). Catalysed by alkaline phosphatase: phoA (SFxv_0243); ribosome biogenesis GTPase / thiamine phosphate phosphatase: rsgA (SFxv_4708).
- Thiamin diphosphate => Thiamin monophosphate. Thiamin diphosphate + H2O <=> Thiamin monophosphate + Orthophosphate (R00615, EC 3.6.1.-). Catalysed by ribosome biogenesis GTPase / thiamine phosphate phosphatase: rsgA.
- Thiamin diphosphate => Thiamin triphosphate. Thiamin diphosphate + ADP <=> Thiamin triphosphate + AMP (R11319, EC 2.7.4.3). Catalysed by adenylate kinase: adk (SFxv_0464).
- Thiamine => Thiamin monophosphate. ATP + Thiamine <=> ADP + Thiamin monophosphate (R02134, EC 2.7.1.89). Catalysed by thiamine kinase: thiK (SFxv_1263).
- D-Glyceraldehyde 3-phosphate + Pyruvate => 1-Deoxy-D-xylulose 5-phosphate. Pyruvate + D-Glyceraldehyde 3-phosphate <=> 1-Deoxy-D-xylulose 5-phosphate + CO2 (R05636, EC 2.2.1.7). Catalysed by 1-deoxy-D-xylulose-5-phosphate synthase: dxs (SFxv_0397).
- [Enzyme]-cysteine + L-Cysteine => [Enzyme]-S-sulfanylcysteine. [Enzyme]-cysteine + L-Cysteine <=> [Enzyme]-S-sulfanylcysteine + L-Alanine (R07460, EC 2.8.1.7). Catalysed by cysteine desulfurase: iscS (SFxv_2833).

## Modules complete in this genome
- Thiamine salvage pathway, HMP/HET => TMP (M00899)
